2-Oxocarboxylic acid metabolism - Apodemus sylvaticus (European woodmouse)
KEGG pathway asyl01210
Organism: Apodemus sylvaticus (European woodmouse) (Eukaryotes > Animals > Mammals > Rodents)
Genes are placed on KEGG's reference pathway by orthology. The organism may not use every step.
Class: Pathway map

[Citrate cycle, first carbon oxidation, oxaloacetate => 2-oxoglutarate (module M00010, complete in this genome)]
Step 1: Oxaloacetate + Acetyl-CoA => Citrate. Citrate + CoA <=> Acetyl-CoA + H2O + Oxaloacetate (R00351, EC 2.3.3.1). Catalysed by citrate synthase: Cs (127670460), 127670805.
Step 2: Citrate => Isocitrate. Citrate <=> cis-Aconitate + H2O (R01325, EC 4.2.1.3). Catalysed by aconitate hydratase: Aco2 (127667712), Aco1 (127680642). Then: Isocitrate <=> cis-Aconitate + H2O (R01900, EC 4.2.1.3). Catalysed by aconitate hydratase: Aco2, Aco1. Alternatively: Citrate <=> Isocitrate (R01324, EC 4.2.1.3). Catalysed by aconitate hydratase: Aco2, Aco1.
Step 3: Isocitrate => 2-Oxoglutarate. Isocitrate + NADP+ <=> Oxalosuccinate + NADPH + H+ (R01899, EC 1.1.1.42). Catalysed by isocitrate dehydrogenase: Idh2 (127667065), Idh1 (127692623). Then: Oxalosuccinate <=> 2-Oxoglutarate + CO2 (R00268, EC 1.1.1.42). Catalysed by isocitrate dehydrogenase: Idh2, Idh1. Alternatively: Isocitrate + NADP+ <=> 2-Oxoglutarate + CO2 + NADPH + H+ (R00267, EC 1.1.1.42). Catalysed by isocitrate dehydrogenase: Idh2, Idh1. Alternatively: Isocitrate + NAD+ <=> 2-Oxoglutarate + CO2 + NADH + H+ (R00709, EC 1.1.1.41). Catalysed by isocitrate dehydrogenase (NAD+): 127668308, Idh3g (127674991), Idh3b (127685914), Idh3a (127689057).

[Further reactions]
  3-Methyl-2-oxobutanoic acid <=> L-Valine. L-Valine + 2-Oxoglutarate <=> 3-Methyl-2-oxobutanoic acid + L-Glutamate (R01214, EC 2.6.1.42). Catalysed by branched-chain amino acid aminotransferase: 127669144.
  (S)-3-Methyl-2-oxopentanoic acid <=> L-Isoleucine. L-Isoleucine + 2-Oxoglutarate <=> (S)-3-Methyl-2-oxopentanoic acid + L-Glutamate (R02199, EC 2.6.1.42). Catalysed by branched-chain amino acid aminotransferase: 127669144.
  L-Glutamate => N-Acetyl-L-glutamate. Acetyl-CoA + L-Glutamate <=> CoA + N-Acetyl-L-glutamate (R00259, EC 2.3.1.1). Catalysed by N-acetylglutamate synthase: Nags (127695196).
  N-Acetylornithine => L-Ornithine. N-Acetylornithine + H2O <=> Acetate + L-Ornithine (R00669, EC 3.5.1.14). Catalysed by aminoacylase: Acy1 (127688596).
  2-Oxoglutarate <=> L-Glutamate. L-Alanine + 2-Oxoglutarate <=> Pyruvate + L-Glutamate (R00258, EC 2.6.1.2). Catalysed by alanine transaminase: Gpt (127667549), Gpt2 (127671836).
  Links 2-Oxoglutarate + L-Phenylalanine and L-Glutamate + Phenylpyruvate. L-Phenylalanine + 2-Oxoglutarate <=> Phenylpyruvate + L-Glutamate (R00694, EC 2.6.1.1). Catalysed by aspartate aminotransferase, cytoplasmic: Got1l1 (127668704), Got1 (127687162); aspartate aminotransferase, mitochondrial: Got2 (127671748).
  Links 2-Oxoglutarate + L-Tyrosine and L-Glutamate + 3-(4-Hydroxyphenyl)pyruvate. L-Tyrosine + 2-Oxoglutarate <=> 3-(4-Hydroxyphenyl)pyruvate + L-Glutamate (R00734, EC 2.6.1.1). Catalysed by aspartate aminotransferase, cytoplasmic: Got1l1, Got1; aspartate aminotransferase, mitochondrial: Got2.
  2-Oxoglutarate => Succinyl-CoA. 2-Oxoglutarate + CoA + NAD+ <=> Succinyl-CoA + CO2 + NADH + H+ (R08549, EC 1.2.1.105). Catalysed by 2-oxoglutarate dehydrogenase E1 component: Ogdhl (127691047), Ogdh (127696687); dihydrolipoyl dehydrogenase: Dld (127687406); 2-oxoglutarate dehydrogenase E2 component (dihydrolipoamide succinyltransferase): Dlst (127687112).
  2-Oxoadipate => Glutaryl-CoA. 2-Oxoadipate + CoA + NAD+ <=> Glutaryl-CoA + CO2 + NADH + H+ (R01933, EC 1.2.1.-). Catalysed by dihydrolipoyl dehydrogenase: Dld; 2-oxoglutarate dehydrogenase E2 component (dihydrolipoamide succinyltransferase): Dlst; 2-oxoadipate dehydrogenase E1 component: Dhtkd1 (127665270).
  2-Oxoadipate <=> L-2-Aminoadipate. L-2-Aminoadipate + 2-Oxoglutarate <=> 2-Oxoadipate + L-Glutamate (R01939, EC 2.6.1.39). Catalysed by kynurenine/2-aminoadipate aminotransferase: Aadat (127668779).
  Pyruvate => Acetyl-CoA. Pyruvate + CoA + NAD+ <=> Acetyl-CoA + CO2 + NADH + H+ (R00209, EC 1.2.1.104). Catalysed by pyruvate dehydrogenase E1 component subunit alpha: Pdha1 (127674921), Pdha2 (127682069), 127688666; pyruvate dehydrogenase E1 component subunit beta: Pdhb (127690665); dihydrolipoyl dehydrogenase: Dld; pyruvate dehydrogenase E2 component (dihydrolipoyllysine-residue acetyltransferase): Dlat (127689094).
  3-Methyl-2-oxobutanoic acid => 2-Methylpropanoyl-CoA. 3-Methyl-2-oxobutanoic acid + CoA + NAD+ <=> 2-Methylpropanoyl-CoA + CO2 + NADH + H+ (R01210, EC 1.2.1.25). Catalysed by 2-oxoisovalerate dehydrogenase E1 component subunit alpha: Bckdha (127673154); 2-oxoisovalerate dehydrogenase E1 component subunit beta: 127666614, Bckdhb (127688763); dihydrolipoyl dehydrogenase: Dld; 2-oxoisovalerate dehydrogenase E2 component (dihydrolipoyl transacylase): Dbt (127682762).
  2-Oxobutanoate <=> (S)-2-Aminobutanoate. (S)-2-Aminobutanoate + 2-Oxoglutarate <=> 2-Oxobutanoate + L-Glutamate (R10991, EC 2.6.1.42). Catalysed by branched-chain amino acid aminotransferase: 127669144.
  2-Oxobutanoate <=> (S)-2-Aminobutanoate. L-Alanine + 2-Oxobutanoate <=> Pyruvate + (S)-2-Aminobutanoate (R10992, EC 2.6.1.44). Catalysed by alanine-glyoxylate transaminase / (R)-3-amino-2-methylpropionate-pyruvate transaminase: Agxt2 (127666744).
  (S)-3-Methyl-2-oxopentanoic acid => (S)-2-Methylbutanoyl-CoA. (S)-3-Methyl-2-oxopentanoic acid + CoA + NAD+ <=> (S)-2-Methylbutanoyl-CoA + CO2 + NADH + H+ (R03171, EC 1.2.1.25). Catalysed by 2-oxoisovalerate dehydrogenase E1 component subunit alpha: Bckdha; 2-oxoisovalerate dehydrogenase E1 component subunit beta: 127666614, Bckdhb; dihydrolipoyl dehydrogenase: Dld; 2-oxoisovalerate dehydrogenase E2 component (dihydrolipoyl transacylase): Dbt.
  Oxaloacetate <=> L-Aspartate. L-Aspartate + 2-Oxoglutarate <=> Oxaloacetate + L-Glutamate (R00355, EC 2.6.1.1). Catalysed by aspartate aminotransferase, cytoplasmic: Got1l1, Got1; aspartate aminotransferase, mitochondrial: Got2.
  4-Methyl-2-oxopentanoate <=> L-Leucine. L-Leucine + 2-Oxoglutarate <=> 4-Methyl-2-oxopentanoate + L-Glutamate (R01090, EC 2.6.1.42). Catalysed by branched-chain amino acid aminotransferase: 127669144.
  4-Methyl-2-oxopentanoate => 3-Methylbutanoyl-CoA. 4-Methyl-2-oxopentanoate + CoA + NAD+ <=> 3-Methylbutanoyl-CoA + CO2 + NADH + H+ (R01651, EC 1.2.1.25). Catalysed by 2-oxoisovalerate dehydrogenase E1 component subunit alpha: Bckdha; 2-oxoisovalerate dehydrogenase E1 component subunit beta: 127666614, Bckdhb; dihydrolipoyl dehydrogenase: Dld; 2-oxoisovalerate dehydrogenase E2 component (dihydrolipoyl transacylase): Dbt.
  L-Alanine <=> Pyruvate. L-Alanine + Glyoxylate <=> Pyruvate + Glycine (R00369, EC 2.6.1.44). Catalysed by alanine-glyoxylate transaminase / (R)-3-amino-2-methylpropionate-pyruvate transaminase: Agxt2; alanine-glyoxylate transaminase / serine-glyoxylate transaminase / serine-pyruvate transaminase: Agxt (127692892).
  Links 2-Oxo-5-methylthiopentanoic acid and Homomethionine. 2-Oxo-5-methylthiopentanoic acid + L-Amino acid <=> Homomethionine + 2-Oxo acid (R08622, EC 2.6.1.-). Catalysed by branched-chain amino acid aminotransferase: 127669144.
  Links 2-Oxo-6-methylthiohexanoic acid and Dihomomethionine. 2-Oxo-6-methylthiohexanoic acid + L-Amino acid <=> Dihomomethionine + 2-Oxo acid (R08626, EC 2.6.1.-). Catalysed by branched-chain amino acid aminotransferase: 127669144.

[Modules complete in this genome]
  Lysine degradation, lysine => saccharopine => acetoacetyl-CoA (M00032)
  Citrate cycle, first carbon oxidation, oxaloacetate => 2-oxoglutarate (M00010)
  Citrate cycle, second carbon oxidation, 2-oxoglutarate => oxaloacetate (M00011)
  Pyruvate oxidation, pyruvate => acetyl-CoA (M00307)
